modelSbo (franciscozorrilla/Chalmers-iGEM2018): Citrate cycle (TCA cycle)
Organism: an organism or community that the file does not name
32 reactions and 40 genes.

1. citrate to cis-aconitate(3-), cytoplasmic (r_0303), EC 4.2.1.3
   citrate <=> cis-aconitate + H2O  (cytoplasm)
   Genes: KQC42388.1 or KQC43149.1
   Note: Reaction included by getModelFromHomology

2. cis-aconitate(3-) to isocitrate (r_2305), EC 4.2.1.3
   cis-aconitate + H2O <=> isocitrate  (cytoplasm)
   Genes: KQC42388.1 or KQC43149.1
   Note: Reaction included by getModelFromHomology

3. isocitrate dehydrogenase (NADP) (r_0659), EC 1.1.1.42
   isocitrate + NADP(+) <=> 2-oxoglutarate + CO2 + NADPH  (cytoplasm)
   Genes: KQC41362.1 or KQC42281.1 or KQC45020.1
   Note: Reaction included by getModelFromHomology

4. fumarase, cytoplasmic (r_0452), EC 4.2.1.2
   fumarate + H2O <=> (S)-malate  (cytoplasm)
   Genes: KQC40382.1
   Note: Reaction included by getModelFromHomology

5. malate dehydrogenase, cytoplasmic (r_0714), EC 1.1.1.37
   (S)-malate + NAD <=> H+ + NADH + oxaloacetate  (cytoplasm)
   Genes: KQC41252.1 or KQC42707.1 or KQC45029.1
   Note: Reaction included by getModelFromHomology

6. phosphoenolpyruvate carboxykinase (r_0884), EC 4.1.1.49
   ATP + oxaloacetate => ADP + CO2 + phosphoenolpyruvate  (cytoplasm)
   Genes: KQC42537.1
   Note: Reaction included by getModelFromHomology

7. glycine cleavage system (r_0501), EC 1.4.4.2, 1.8.1.4, 2.1.2.10
   L-glycine + NAD + THF => 5,10-methylenetetrahydrofolate + ammonium + CO2 + NADH  (mitochondrion)
   Genes: (KQC45714.1 and KQC44949.1 and KQC40606.1) or (KQC44174.1 and KQC41939.1)
   Note: Reaction included by getModelFromHomology

8. isocitrate dehydrogenase (NADP+), peroxisomal (r_0661), EC 1.1.1.42
   isocitrate + NADP(+) => 2-oxoglutarate + CO2 + NADPH  (peroxisome)
   Genes: KQC41362.1 or KQC42281.1 or KQC45020.1
   Note: Reaction included by getModelFromHomology

9. itaconate-CoA ligase (ADP-forming) (r_0668), EC 6.2.1.5
   ATP + CoA + itaconate <=> ADP + itaconyl-CoA + phosphate  (mitochondrion)
   Genes: KQC43662.1 and KQC41016.1
   Note: Reaction included by getModelFromHomology

10. malate dehydrogenase, peroxisomal (r_0715), EC 1.1.1.37
   (S)-malate + NAD <=> H+ + NADH + oxaloacetate  (peroxisome)
   Genes: KQC41252.1 or KQC42707.1 or KQC45029.1
   Note: Reaction included by getModelFromHomology

11. citrate synthase, peroxisomal (r_0301), EC 2.3.3.16
   acetyl-CoA + H2O + oxaloacetate => citrate + CoA + H+  (peroxisome)
   Genes: KQC40623.1 or KQC41353.1 or KQC45267.1
   Note: Reaction included by getModelFromHomology

12. pyruvate carboxylase (r_0958), EC 6.4.1.1
   ATP + bicarbonate + pyruvate => ADP + H+ + oxaloacetate + phosphate  (cytoplasm)
   Genes: KQC43932.1 or KQC45608.1 or KQC45617.1
   Note: Reaction included by getModelFromHomology

13. pyruvate dehydrogenase (r_0961), EC 1.2.4.1, 1.8.1.4, 2.3.1.12
   CoA + NAD + pyruvate => acetyl-CoA + CO2 + NADH  (mitochondrion)
   Genes: (KQC45619.1 and KQC44219.1 and KQC40606.1) or (KQC44174.1 and KQC43707.1 and KQC41416.1)
   Note: Reaction included by getModelFromHomology

14. citrate synthase (r_0300), EC 2.3.3.1
   acetyl-CoA + H2O + oxaloacetate => citrate + CoA + H+  (mitochondrion)
   Genes: KQC40623.1 or KQC41353.1 or KQC45267.1
   Note: Reaction included by getModelFromHomology

15. citrate to cis-aconitate(3-) (r_0302), EC 4.2.1.3
   citrate <=> cis-aconitate + H2O  (mitochondrion)
   Genes: KQC42388.1 or KQC43149.1
   Note: Reaction included by getModelFromHomology

16. cis-aconitate(3-) to isocitrate (r_0280), EC 4.2.1.3
   cis-aconitate + H2O <=> isocitrate  (mitochondrion)
   Genes: KQC42388.1 or KQC43149.1
   Note: Reaction included by getModelFromHomology

17. isocitrate dehydrogenase (NAD+) (r_0658), EC 1.1.1.41
   isocitrate + NAD => 2-oxoglutarate + CO2 + NADH  (mitochondrion)
   Genes: KQC41021.1 or (KQC41387.1 and KQC41021.1) or KQC41387.1 or KQC43295.1
   Note: Reaction included by getModelFromHomology

18. oxoglutarate dehydrogenase (lipoamide) (r_0832), EC 1.2.4.2, 1.8.1.4, 2.3.1.61
   2-oxoglutarate + H+ + lipoamide => CO2 + S(8)-succinyldihydrolipoamide  (mitochondrion)
   Genes: (KQC44827.1 and KQC40606.1) or (KQC44174.1 and KQC43321.1)
   Note: Reaction included by getModelFromHomology

19. oxoglutarate dehydrogenase (dihydrolipoamide S-succinyltransferase) (r_0831), EC 1.2.4.2, 1.8.1.4, 2.3.1.61
   CoA + S(8)-succinyldihydrolipoamide => dihydrolipoamide + succinyl-CoA  (mitochondrion)
   Genes: (KQC44827.1 and KQC40606.1) or (KQC44174.1 and KQC43321.1)
   Note: Reaction included by getModelFromHomology

20. glycine-cleavage complex (lipoamide) (r_0505), EC 1.2.4.2, 1.4.4.2, 1.8.1.4, 2.1.2.10, 2.3.1.61
   dihydrolipoamide + NAD => H+ + lipoamide + NADH  (mitochondrion)
   Genes: (KQC44174.1 and KQC41939.1) or (KQC44174.1 and KQC43321.1) or (KQC44827.1 and KQC40606.1) or (KQC45714.1 and KQC44949.1 and KQC40606.1)
   Note: Reaction included by getModelFromHomology

21. glycine-cleavage complex (lipoamide) (r_0504), EC 1.4.4.2, 1.8.1.4, 2.1.2.10
   H+ + L-glycine + lipoamide => CO2 + S(8)-aminomethyldihydrolipoamide  (mitochondrion)
   Genes: (KQC45714.1 and KQC44949.1 and KQC40606.1) or (KQC44174.1 and KQC41939.1)
   Note: Reaction included by getModelFromHomology

22. glycine-cleavage system (lipoamide) (r_0509), EC 1.4.4.2, 1.8.1.4, 2.1.2.10
   S(8)-aminomethyldihydrolipoamide + THF => 5,10-methylenetetrahydrofolate + ammonium + dihydrolipoamide  (mitochondrion)
   Genes: (KQC45714.1 and KQC44949.1 and KQC40606.1) or (KQC44174.1 and KQC41939.1)
   Note: Reaction included by getModelFromHomology

23. succinate-CoA ligase (ADP-forming) (r_1022), EC 6.2.1.5
   ADP + phosphate + succinyl-CoA => ATP + CoA + succinate  (mitochondrion)
   Genes: KQC43662.1 and KQC41016.1
   Note: Reaction included by getModelFromHomology

24. succinate dehydrogenase (ubiquinone-6) (r_1021), EC 1.3.5.1
   succinate + ubiquinone-6 <=> fumarate + ubiquinol-6  (mitochondrion)
   Genes: (KQC42755.1 and KQC42093.1) or (KQC42755.1 and KQC42761.1) or (KQC43008.1 and KQC41872.1) or (KQC43008.1 and KQC42093.1) or (KQC44799.1 and KQC41872.1) or (KQC44799.1 and KQC42761.1) or KQC40877.1 or KQC42274.1
   Note: Reaction included by getModelFromHomology

25. fumarase (r_0451), EC 4.2.1.2
   fumarate + H2O <=> (S)-malate  (mitochondrion)
   Genes: KQC40382.1
   Note: Reaction included by getModelFromHomology

26. malate dehydrogenase (r_0713), EC 1.1.1.37
   (S)-malate + NAD <=> H+ + NADH + oxaloacetate  (mitochondrion)
   Genes: KQC41252.1 or KQC42707.1 or KQC45029.1
   Note: Reaction included by getModelFromHomology

27. 2-methylcitrate synthase (r_0028), EC 2.3.3.1
   H2O + oxaloacetate + propionyl-CoA => 2-methylcitrate + CoA + H+  (mitochondrion)
   Genes: KQC40623.1 or KQC41353.1 or KQC45267.1
   Note: Reaction included by getModelFromHomology

28. isocitrate dehydrogenase (r_2131), EC 1.1.1.42
   isocitrate + NADP(+) => 2-oxoglutarate + CO2 + NADPH  (mitochondrion)
   Genes: KQC41362.1 or KQC42281.1 or KQC45020.1
   Note: Reaction included by getModelFromHomology

29. tetrahydrofolate aminomethyltransferase (r_1030), EC 1.4.4.2, 1.8.1.4, 2.1.2.10
   5,10-methenyl-THF + H2O => 5-formyltetrahydrofolic acid + H+  (mitochondrion)
   Genes: (KQC45714.1 and KQC44949.1 and KQC40606.1) or (KQC44174.1 and KQC41939.1)
   Note: Reaction included by getModelFromHomology

30. glycine-cleavage complex (lipoylprotein) (r_0506), EC 1.4.4.2, 1.8.1.4, 2.1.2.10
   H+ + L-glycine + lipoylprotein => CO2 + S(8)-aminomethyldihydrolipoylprotein  (mitochondrion)
   Genes: (KQC45714.1 and KQC44949.1 and KQC40606.1) or (KQC44174.1 and KQC41939.1)
   Note: Reaction included by getModelFromHomology

31. glycine-cleavage complex (lipoylprotein) (r_0507), EC 1.4.4.2, 1.8.1.4, 2.1.2.10
   S(8)-aminomethyldihydrolipoylprotein + THF => 5,10-methylenetetrahydrofolate + ammonium + dihydrolipoylprotein  (mitochondrion)
   Genes: (KQC45714.1 and KQC44949.1 and KQC40606.1) or (KQC44174.1 and KQC41939.1)
   Note: Reaction included by getModelFromHomology

32. glycine-cleavage complex (lipoylprotein) (r_0508), EC 1.4.4.2, 1.8.1.4, 2.1.2.10
   dihydrolipoylprotein + NAD => H+ + lipoylprotein + NADH  (mitochondrion)
   Genes: (KQC45714.1 and KQC44949.1 and KQC40606.1) or (KQC44174.1 and KQC41939.1)
   Note: Reaction included by getModelFromHomology

Genes: KQC40623.1, KQC41353.1, KQC45267.1, KQC42388.1, KQC43149.1, KQC40382.1, KQC45714.1, KQC44949.1, KQC40606.1, KQC44174.1, KQC41939.1, KQC43321.1, KQC44827.1, KQC41021.1, KQC41387.1, KQC43295.1, KQC41362.1, KQC42281.1, KQC45020.1, KQC43662.1, KQC41016.1, KQC41252.1, KQC42707.1, KQC45029.1, KQC42537.1, KQC43932.1, KQC45608.1, KQC45617.1, KQC45619.1, KQC44219.1, KQC43707.1, KQC41416.1, KQC42755.1, KQC42093.1, KQC42761.1, KQC43008.1, KQC41872.1, KQC44799.1, KQC40877.1, KQC42274.1